# Glyoxylate and dicarboxylate metabolism - Lachnospiraceae bacterium oral taxon 500
KEGG pathway lbw00630
Organism: Lachnospiraceae bacterium oral taxon 500 (Prokaryotes > Bacteria > Clostridia > unclassified Lachnospiraceae)
Derived from the reference map by orthology, which does not show that the pathway is active here.
Class: Metabolism > Carbohydrate metabolism

Reactions:
  2-Phosphoglycolate => Glycolate. 2-Phosphoglycolate + H2O <=> Glycolate + Orthophosphate (R01334, EC 3.1.3.18). Catalysed by phosphoglycolate phosphatase: C3V36_01885, C3V36_11310, C3V36_04190.
  Glycine => L-Serine. 5,10-Methylenetetrahydrofolate + Glycine + H2O <=> Tetrahydrofolate + L-Serine (R00945, EC 2.1.2.1). Catalysed by glycine hydroxymethyltransferase: C3V36_09870.
  Glycine => Ammonia. Glycine + Tetrahydrofolate + NAD+ <=> 5,10-Methylenetetrahydrofolate + Ammonia + CO2 + NADH + H+ (R01221, EC 1.4.1.27). Catalysed by dihydrolipoyl dehydrogenase: lpdA (C3V36_12945).
  Acetyl-CoA + Oxaloacetate <=> Citrate. Citrate + CoA <=> Acetyl-CoA + H2O + Oxaloacetate (R00351, EC 2.3.3.1). Catalysed by citrate synthase: C3V36_06920.
  Citrate <=> cis-Aconitate. Citrate <=> cis-Aconitate + H2O (R01325, EC 4.2.1.3). Catalysed by aconitate hydratase: acnA (C3V36_06925).
  cis-Aconitate <=> Isocitrate. Isocitrate <=> cis-Aconitate + H2O (R01900, EC 4.2.1.3). Catalysed by aconitate hydratase: acnA.
  L-Glutamate => L-Glutamine. ATP + L-Glutamate + Ammonia <=> ADP + Orthophosphate + L-Glutamine (R00253, EC 6.3.1.2). Catalysed by glutamine synthetase: C3V36_06365.
  D-Glycerate => 2-Phospho-D-glycerate. D-Glycerate + ATP <=> 2-Phospho-D-glycerate + ADP (R08572, EC 2.7.1.165). Catalysed by glycerate 2-kinase: C3V36_00200.
  4-Hydroxy-2-oxoglutarate <=> Pyruvate + Glyoxylate (R00470, EC 4.1.3.42). Catalysed by 2-dehydro-3-deoxyphosphogluconate aldolase / (4S)-4-hydroxy-2-oxoglutarate aldolase: C3V36_03260.
